Styrene degradation in Escherichia coli (strain ATCC 33849 / DSM 4235 / NCIB 12045 / K12 / DH1)
Subsystem of Path2Models BMID000000142681, a genome-scale metabolic model of Escherichia coli (strain ATCC 33849 / DSM 4235 / NCIB 12045 / K12 / DH1). It holds 1 reaction and 2 genes.
The model assigns no subsystems; reactions are grouped by the KEGG pathway of their KEGG reaction, so a group may be only a fragment of its pathway. Arrows are two-way because the pipeline did not curate directions.

- H2O + phenylacetaldehyde + NAD(+) <-> 2 H(+) + NADH(2-) + phenylacetate in the intracellular. Phenylacetaldehyde:NAD+ oxidoreductase (EC 1.2.1.39, 1.2.1.5), encoded by ECDH1ME8569_1330 or MetaCyc_GJMW_2307_MONOMER.

Genes: ECDH1ME8569_1330, MetaCyc_GJMW_2307_MONOMER